Riboflavin metabolism in an organism or community that the file does not name
Subsystem of SRR9205972.asm1 (Gibbons-Lab/2021_microbiome_course_data), a genome-scale metabolic model of an organism or community that the file does not name. It holds 3 reactions and 4 genes.
The model file names no subsystems; reactions are grouped by the subsystem or pathway that their identifiers have in BiGG, VMH, KEGG or MetaCyc, so a group may be only a fragment of its pathway.

- FMN C17H19N4O9P + H2O → Phosphate + Riboflavin C17H20N4O6 in the cytosol. Acid phosphatase (FMN) (EC 3.1.3.102, 3.1.3.2), encoded by k141_65_55 or k141_69_63.
- GTP + 3 H2O → 2 5 Diamino 6 hydroxy 4 5 phosphoribosylamino pyrimidine + Formate + 2 H+ + Diphosphate in the cytosol. GTP cyclohydrolase II, encoded by k141_53_144.
- 2 5 Diamino 6 hydroxy 4 5 phosphoribosylamino pyrimidine + H2O + H+ → 5-Amino-6-(5'-phosphoribosylamino)uracil + Ammonium in the cytosol. Diaminohydroxyphosphoribosylaminopyrimidine deaminase, encoded by k141_48_35.